AGORA2 Achromobacter xylosoxidans NBRC 15126: genome-scale metabolic model of Achromobacter xylosoxidans NBRC 15126 (version 2.01)
AGORA2 reconstructs the metabolism of human-associated microbes: drafts from KBase/ModelSEED refined with the DEMETER pipeline (Heinken et al. 2023, PMID 36658342).

The model has 1785 reactions, 1502 metabolites and 1045 genes. Metabolites by compartment: cytosol 1200, extracellular space 151, periplasm 151.

Subsystems (reactions, genes):
- Transport, periplasmatic: 320, 0
- Glycerophospholipid metabolism: 225, 29
- Fatty acid synthesis: 169, 88
- Exchange/demand reaction: 162, 113
- Nucleotide interconversion: 63, 43
- Cell wall biosynthesis: 47, 28
- Valine, leucine, and isoleucine metabolism: 46, 69
- Arginine and proline metabolism: 32, 51
- Lipopolysaccharide biosynthesis: 30, 18
- Reactions with no subsystem: 27, 23
- Glycolysis/gluconeogenesis: 24, 44
- Citric acid cycle: 23, 27
- Methionine and cysteine metabolism: 23, 35
- Folate metabolism: 23, 18
- Glyoxylate and dicarboxylate metabolism: 21, 27
- Phenylalanine metabolism: 21, 24
- Pentose phosphate pathway: 21, 24
- NAD metabolism: 21, 16
- Pyruvate metabolism: 20, 35
- Glycine, serine, alanine, and threonine metabolism: 20, 55
- Histidine metabolism: 19, 44
- Ubiquinone and other terpenoid-quinone biosynthesis: 18, 13
- Peptide metabolism: 18, 7
- Tryptophan metabolism: 17, 26
- Terpenoid backbone biosynthesis: 16, 9
- Tyrosine metabolism: 15, 40
- Pyrimidine catabolism: 15, 10
- Propanoate metabolism: 14, 43
- Purine catabolism: 14, 9
- Pentose and glucuronate interconversions: 13, 21
- Butanoate metabolism: 13, 32
- Vitamin B2 metabolism: 13, 13
- Vitamin B12 metabolism: 12, 4
- Purine synthesis: 12, 12
- CoA synthesis: 11, 10
- Vitamin B6 metabolism: 11, 14
- Glutamate metabolism: 11, 13
- Lysine metabolism: 11, 21
- Alanine and aspartate metabolism: 11, 39
- Fatty acid oxidation: 10, 16
- Thiamine metabolism: 10, 15
- Pyrimidine synthesis: 10, 18
- Fructose and mannose metabolism: 10, 13
- Glutathione metabolism: 9, 19
- Aminosugar metabolism: 9, 15
- Biotin metabolism: 9, 17
- Heme synthesis: 9, 9
- Urea cycle: 8, 19
- Starch and sucrose metabolism: 8, 5
- Nitrogen metabolism: 7, 5
- Sulfur metabolism: 7, 17
- Beta-alanine metabolism: 6, 12
- Benzoate degradation: 5, 7
- Ascorbate and aldarate metabolism: 5, 7
- Galactose metabolism: 5, 12
- Unassigned: 5, 7
- Cholesterol metabolism: 4, 6
- Nucleotide salvage pathway: 3, 3
- Vitamin A metabolism: 3, 7
- Naphthalene degradation: 3, 1
- Inositol phosphate metabolism: 3, 2
- Others: 3, 5
- ROS detoxification: 3, 9
- Polycyclic aromatic hydrocarbon degradation: 2, 1
- Aminobenzoate degradation: 2, 3
- Methane metabolism: 2, 1
- Nucleotide sugar metabolism: 2, 4
- tRNA Charging: 2, 2
- Tetrahydrobiopterin metabolism: 2, 3
- Miscellaneous: 2, 5
- Drug metabolism: 2, 0
- Bile acid synthesis: 2, 6
- Selenoamino acid metabolism: 2, 5
- Phosphonate and phosphinate metabolism: 1, 1
- Transport, extracellular: 1, 0
- Squalene and cholesterol synthesis: 1, 1
- Biosynthesis of siderophore group nonribosomal peptides: 1, 4
- Taurine and hypotaurine metabolism: 1, 2
- Aminophosphonate metabolism: 1, 1
- Oxidative phosphorylation: 1, 1
- Carbon fixation in photosynthetic organisms: 1, 1
- Steroid metabolism: 1, 1

Biomass reaction biomass489: 0.0030965 10-Formyltetrahydrofolate + 0.0030965 2-Demethylmenaquinone 8 + 0.0030965 5-Methyltetrahydrofolate + 0.0030965 acyl carrier protein + 0.025011 Peptidoglycan polymer (n subunits) + 0.0030965 Adenosylcobalamin + 0.42793 L-alanine + 0.0030965 S-Adenosyl-L-methionine + 0.2467 L-arginine + 0.20083 L-asparagine + 0.20083 L-aspartate + 40.1102 ATP + 0.0030965 calcium(2+) + 0.0030965 Chloride + 0.010648 cardiolipin (tetraoctadecanoyl, n-C18:0) + 0.010648 cardiolipin (14-methyl-hexadecanoyl, anteiso-C17) + 0.010648 cardiolipin (15-methyl-hexadecanoyl, iso-C17) + 0.0030965 Coenzyme A + 0.0030965 Co2+ + 0.025011 core oligosaccharide lipid A + 0.084104 CTP + 0.0030965 Cu2+ + 0.076146 L-cysteine + 0.010401 dATP + 0.021634 dCTP + 0.021634 dGTP + DNA replication + 0.02504 dTDP-L-rhamnose + 0.010401 dTTP + 0.0030965 Flavin adenine dinucleotide oxidized + 0.0030965 Fe2+ + 0.0030965 Fe3+ + 0.21909 L-glutamine + 0.21909 L-glutamate + 0.50987 Glycine + 0.0030965 Reduced glutathione + 0.13541 GTP + 35.5403 Water + 0.079264 L-histidine + 0.2418 L-isoleucine + 0.0030965 potassium + 0.02504 KDO(2)-lipid IV(A) with laurate + 0.37539 L-leucine + 0.28544 L-lysine + 0.1278 L-methionine + 0.0030965 magnesium + 0.0030965 Mn2+ + 0.0030965 Menaquinone 8 + 0.0030965 Nicotinamide adenine dinucleotide + 0.0030965 Nicotinamide adenine dinucleotide phosphate + 0.010648 phosphatidylethanolamine (dioctadecanoyl, n-C18:0) + 0.010648 Phosphatidylethanolamine (14-methyl-hexadecanoyl, anteiso-C17) + 0.010648 Phosphatidylethanolamine (15-methyl-hexadecanoyl, iso-C17) + 0.010648 Phosphatidylglycerol (dioctadecanoyl, n-C18:0) + 0.010648 Phosphatidylglycerol (14-methyl-hexadecanoyl, anteiso-C17) + 0.010648 Phosphatidylglycerol (15-methyl-hexadecanoyl, iso-C17) + 0.15452 L-phenylalanine + 0.0030965 Protoheme + 0.18435 L-proline + Protein biosynthesis + 0.0030965 Putrescine + 0.0030965 Pyridoxal 5-phosphate + 0.0030965 Ubiquinone-8 + 0.0030965 Riboflavin + RNA transcription + 0.17946 L-serine + 0.0030965 Siroheme + 0.0030965 sulfate + 0.0030965 Spermidine + 0.0030965 5,6,7,8-Tetrahydrofolate + 0.0030965 Thiamine diphosphate + 0.21107 L-threonine + 0.047202 L-tryptophan + 0.12068 L-tyrosine + 0.025011 Undecaprenyl diphosphate + 0.090832 UTP + 0.35223 L-valine + 0.0030965 Zinc => 0.025011 Peptidoglycan polymer (n-1 subunits) + 40 ADP + 0.0030965 apoprotein + Produced biomass + 0.0030965 Cobinamide + 0.0030965 5,6-Dimethylbenzimidazole + 40 proton + 39.9969 hydrogenphosphate + 0.48459 Diphosphate